Clostridium difficile 630 (csbl/Jenior_CdifficileGENRE_2021): One carbon pool by folate
Organism: Clostridioides difficile 630
12 reactions and 8 genes.
The model file names no subsystems; reactions are grouped by the subsystem or pathway that their identifiers have in BiGG, VMH, KEGG or MetaCyc, so a group may be only a fragment of its pathway.

1. 5-methyltetrahydrofolate:NADP+ oxidoreductase, EC 1.5.1.20
   NADP + 5-Methyltetrahydrofolate ⇌ NADPH + H+ + 5-10-Methylenetetrahydrofolate  (cytosol)
   Genes: 272563.8.peg.759

2. 5,10-methylenetetrahydrofolate:NADP+ oxidoreductase, EC 1.5.1.5
   NADP + 5-10-Methylenetetrahydrofolate ⇌ NADPH + 5-10-Methenyltetrahydrofolate  (cytosol)
   Genes: 272563.8.peg.757 and 272563.8.peg.757

3. 5,10-Methenyltetrahydrofolate 5-hydrolase(decyclizing), EC 3.5.4.9
   H2O + 5-10-Methenyltetrahydrofolate ⇌ H+ + 10-Formyltetrahydrofolate  (cytosol)

4. 5-Formiminotetrahydrofolate ammonia-lyase (cyclizing), EC 4.3.1.4
   NH3 + 5-10-Methenyltetrahydrofolate → 2 H+ + 5-Formiminotetrahydrofolate  (cytosol)
   Genes: 272563.8.peg.756

5. rxn03005, EC 2.1.2.2
   2 H+ + Tetrahydrofolate + N-Formyl-GAR ⇌ H2O + 5-10-Methenyltetrahydrofolate + GAR  (cytosol)
   Genes: 272563.8.peg.240

6. S-Aminomethyldihydrolipoylprotein:(6S)-tetrahydrofolate aminomethyltransferase (ammonia-forming), EC 2.1.2.10
   H2O + 5-10-Methenyltetrahydrofolate ⇌ H+ + 5-Formyltetrahydrofolate  (cytosol)
   Genes: 272563.8.peg.240

7. 5-Formyltetrahydrofolate:L-glutamate N-formiminotransferase, EC 2.1.2.5
   L-Glutamate + 5-Formyltetrahydrofolate ⇌ H+ + Tetrahydrofolate + N-Formyl-L-glutamate  (cytosol)
   Genes: 272563.8.peg.2708

8. Formate:tetrahydrofolate ligase (ADP-forming), EC 6.3.4.3
   ATP + Formate + Tetrahydrofolate → ADP + Phosphate + 10-Formyltetrahydrofolate  (cytosol)
   Genes: 272563.8.peg.755

9. 5,6,7,8-Tetrahydrofolate:NADP+ oxidoreductase, EC 1.5.1.3
   NADP + Tetrahydrofolate ⇌ NADPH + H+ + Dihydrofolate  (cytosol)
   Genes: 272563.8.peg.2946

10. Dihydrofolate:NADP+ oxidoreductase, EC 1.5.1.3
   NADP + Dihydrofolate ⇌ NADPH + H+ + Folate  (cytosol)
   Genes: 272563.8.peg.2946

11. 5-Formyltetrahydrofolate cyclo-ligase (ADP-forming), EC 6.3.3.2
   ATP + 5-Formyltetrahydrofolate → ADP + Phosphate + 5-10-Methenyltetrahydrofolate  (cytosol)
   Genes: 272563.8.peg.3621

12. 5-methyltetrahydrofolate:NAD+ oxidoreductase, EC 1.5.1.20
   NAD + 5-Methyltetrahydrofolate ⇌ NADH + H+ + 5-10-Methylenetetrahydrofolate  (cytosol)
   Genes: 272563.8.peg.759

Genes: 272563.8.peg.759, 272563.8.peg.757, 272563.8.peg.2708, 272563.8.peg.756, 272563.8.peg.3621, 272563.8.peg.755, 272563.8.peg.240, 272563.8.peg.2946